A KEGG organism pathway
Organism: Leuconostoc mesenteroides subsp. mesenteroides J18 (Prokaryotes > Bacteria > Bacilli > Leuconostoc)
Derived from the reference map by orthology, which does not show that the pathway is active here.

Genes
- MI1_02860: peptidylprolyl isomerase [K03767; EC 5.2.1.8]

This pathway is Viral life cycle - HIV-1 - Leuconostoc mesenteroides subsp. mesenteroides J18.
KEGG pathway lmm03250
Class: Genetic Information Processing > Information processing in viruses
